One subsystem of SRR9275364.asm1 (Gibbons-Lab/2021_microbiome_course_data), a genome-scale metabolic model of an organism or community that the file does not name: 13 reactions and 11 genes.
The model file names no subsystems; reactions are grouped by the subsystem or pathway that their identifiers have in BiGG, VMH, KEGG or MetaCyc, so a group may be only a fragment of its pathway.

1. Adenylate kinase (Inorganic triphosphate), EC 2.7.4.3
   AMP + Inorganic triphosphate <=> ADP + Diphosphate  (cytosol)
   Genes: k141_57_86
   MetaNetX MNXR95451

2. Adenylate kinase (Inorganic triphosphate)
   AMP + Inorganic triphosphate <=> ADP + Diphosphate  (cytosol)
   Genes: k141_57_86

3. NCAIR synthetase and NCAIR mutase
   5-amino-1-(5-phospho-D-ribosyl)imidazole + ATP + Bicarbonate => 5-amino-1-(5-phospho-D-ribosyl)imidazole-4-carboxylate + ADP + H+ + Phosphate  (cytosol)
   Genes: k141_47_110 and k141_47_111

4. Aspartate carbamoyltransferase
   L-Aspartate + Carbamoyl phosphate => N-Carbamoyl-L-aspartate + H+ + Phosphate  (cytosol)
   Genes: k141_53_149

5. CMP deaminase, EC 3.5.4.12
   CMP + H2O + H+ => Ammonium + UMP  (cytosol)
   Genes: k141_57_152
   MetaNetX MNXR96803

6. CTP synthase  NH3, EC 6.3.4.2
   ATP + Ammonium + UTP => ADP + CTP + 2 H+ + Phosphate  (cytosol)
   Genes: k141_53_96
   Rhea 16597, 16598; KEGG R00571; MetaNetX MNXR96944

7. Dihydoorotic acid dehydrogenase NAD
   (S)-Dihydroorotate + Nicotinamide adenine dinucleotide => H+ + Nicotinamide adenine dinucleotide - reduced + Orotate  (cytosol)
   Genes: k141_53_154

8. Deoxyuridine kinase (ATP:Deoxyuridine)
   ATP + Deoxyuridine => ADP + DUMP + H+  (cytosol)

9. Glutamyl-tRNA synthetase
   ATP + L-Glutamate + TRNA (Glu) => AMP + L-Glutamyl-tRNA(Glu) + Diphosphate  (cytosol)
   Genes: k141_35_81

10. 5-Methylcytosine aminohydrolase, EC 3.5.4.1
   5-Methylcytosine + H2O + H+ => Ammonium + Thymine  (cytosol)
   Genes: k141_56_10
   Rhea 30759, 30760; KEGG R01411; MetaNetX MNXR101425

11. NAD kinase dTTP
   DTTP + Nicotinamide adenine dinucleotide <=> DTDP + Nicotinamide adenine dinucleotide phosphate + H+  (cytosol)
   Genes: k141_37_134

12. Purine-nucleoside phosphorylase (Xanthosine)
   Phosphate + Xanthosine <=> Alpha-D-Ribose 1-phosphate + Xanthine  (cytosol)

13. ITP cytidine 5'-phosphotransferase
   Cytidine + ITP => CMP + IDP + H+  (cytosol)
   Genes: k141_25_7

Genes: k141_57_86, k141_47_110, k141_47_111, k141_53_149, k141_57_152, k141_53_96, k141_53_154, k141_35_81, k141_56_10, k141_37_134, k141_25_7

Subsystem: Nucleotide Metabolism